EMBL GEMs Lactobacillus rapi DSM 19907 JCM 15042: Fatty Acid Metabolism
Organism: Lactobacillus rapi DSM 19907 JCM 15042
4 reactions.
The model file names no subsystems; reactions are grouped by the subsystem or pathway that their identifiers have in BiGG, VMH, KEGG or MetaCyc, so a group may be only a fragment of its pathway.

1. Palmitoyl CoA desaturase  n C160CoA   n C161CoA, EC 1.14.19.1
   H+ + NADPH + O2 + Palmitoyl-CoA (n-C16:0CoA) → 2 H2O + Hexadecenoyl-CoA (n-C16:1CoA) + NADP+  (cytosol)

2. Stearoyl CoA desaturase  n C180CoA   n C181CoA, EC 1.14.19.1
   H+ + NADPH + O2 + Stearoyl-CoA (n-C18:0CoA) → 2 H2O + NADP+ + Octadecenoyl-CoA (n-C18:1CoA)  (cytosol)

3. FAO10
   ATP + 9 CoA + 7 FAD + 8 H2O + 8 NAD+ + Octadecenoate (n-C18:1) → 9 Acetyl-CoA + AMP + 7 FADH2 + 8 H+ + 8 NADH + Diphosphate  (cytosol)

4. PLCD
   H2O + Phosphatidyl 1D myo inositol → 1,2-Diacyl-sn-glycerol (dihexadecanoyl, n-C16:0) + H+ + 1D-myo-Inositol 1-phosphate  (cytosol)